Path2Models BMID000000142790: Chloroalkane and chloroalkene degradation
Organism: Enterococcus faecium NRRL B-2354
3 reactions and 3 genes.
The model assigns no subsystems; reactions are grouped by the KEGG pathway of their KEGG reaction, so a group may be only a fragment of its pathway. Arrows are two-way because the pipeline did not curate directions.

1. trans-3-Chloro-2-propene-1-ol:NAD+ oxidoreductase (MNXR15972_i), EC 1.1.1.1
   H(+) + NADH(2-) + trans-3-Chloroallyl aldehyde <=> 3-chloroprop-2-en-1-ol + NAD(+)  (intracellular)
   Genes: M7W_427 or M7W_507

2. cis-3-chloro-2-propene-1-ol:NAD+ oxidoreductase (MNXR15973_i), EC 1.1.1.1
   H(+) + NADH(2-) + cis-3-Chloroallyl aldehyde <=> cis-3-chloroprop-2-en-1-ol + NAD(+)  (intracellular)
   Genes: M7W_427 or M7W_507

3. Chloroacetic acid halidohydrolase (MNXR9912_i), EC 3.8.1.10, 3.8.1.2, 3.8.1.3, 3.8.1.9
   H(+) + glycolate + Cl(-) <=> chloroacetate + H2O  (intracellular)
   Genes: M7W_393

Genes: M7W_427, M7W_507, M7W_393